filtered-Reactions.tbl (DriesClose/Validation-PaRMMoSaHN): tetradecanoate biosynthesis (mitochondria)
Organism: an organism or community that the file does not name
37 reactions and 9 genes.

- (R)-3-Hydroxybutanoyl-[acyl-carrier protein] -> H2O + But-2-enoyl-[acyl-carrier protein] in the cytosol. (3R)-3-Hydroxybutanoyl-[acyl-carrier-protein] hydro-lyase (EC 4.2.1.59, 4.2.1.58, 4.2.1.60, 4.2.1.61), encoded by MAHDIM_03190 or MAHDIM_04635. KEGG R04428; MetaNetX MNXR94886.
- (R)-3-Hydroxyacyl-[acyl-carrier protein] <-> H2O + But-2-enoyl-[acyl-carrier protein] in the cytosol. 3-hydroxyacyl-[acyl-carrier-protein] dehydratase (n-C4:0) (EC 4.2.1.59, 4.2.1.58, 4.2.1.60, 4.2.1.61), encoded by MAHDIM_03190 or MAHDIM_04635.
- D-3-Hydroxyhexanoyl-[acp] <-> H2O + (2E)-Hexenoyl-[acp] in the cytosol. (3R)-3-Hydroxybutanoyl-[acyl-carrier-protein] hydro-lyase (EC 4.2.1.59, 4.2.1.58, 4.2.1.60, 4.2.1.61), encoded by MAHDIM_03190 or MAHDIM_04390 or MAHDIM_04635. KEGG R04954; MetaNetX MNXR94887.
- H+ + NADPH + (2E)-Hexenoyl-[acp] -> NADP + Hexanoyl-ACP in the cytosol. Hexanoyl-[acyl-carrier protein]:oxoacyl- and enoyl-reducing and thioester-hydrolysing) (EC 1.3.1.10, 1.3.1.104, 1.3.1.39), encoded by MAHDIM_03195 or MAHDIM_04390. KEGG R04956; MetaNetX MNXR109247.
- H+ + Hexanoyl-ACP + Malonyl-acyl-carrierprotein- -> CO2 + 3-oxooctanoyl-acp + ACP in the cytosol. hexanoyl-[acyl-carrier protein]:malonyl-[acyl-carrier-protein] C-acyltransferase (decarboxylating) (EC 2.3.1.180), encoded by MAHDIM_04390 or MAHDIM_04605 or MAHDIM_04625. KEGG R04957; MetaNetX MNXR109248.
- R-3-hydroxypalmitoyl-acyl-carrierprotein- <-> H2O + (2E)-Hexadecenoyl-[acp] in the cytosol. (3R)-3-Hydroxypalmitoyl-[acyl-carrier-protein] hydro-lyase (EC 4.2.1.59, 4.2.1.58, 4.2.1.60, 4.2.1.61), encoded by MAHDIM_03190 or MAHDIM_04390 or MAHDIM_04635. KEGG R04544; MetaNetX MNXR94881.
- H+ + NADPH + (2E)-Hexadecenoyl-[acp] <-> NADP + Palmitoyl-ACP in the cytosol. trans hexadecenoyl-[acp] reductase (NADPH, B-specific) (EC 1.3.1.10, 1.3.1.104, 1.3.1.39), encoded by MAHDIM_03195.
- H+ + Malonyl-acyl-carrierprotein- + Palmitoyl-ACP -> CO2 + ACP + 3-Oxooctadecanoyl-[acyl-carrier protein] in the cytosol. 3-oxoacyl-[acyl-carrier-protein] synthase (n-C18:0) (EC 2.3.1.179, 2.3.1.41), encoded by MAHDIM_04625.
- (R)-3-Hydroxydecanoyl-[acyl-carrier protein] <-> H2O + (2E)-Decenoyl-[acp] in the cytosol. (3R)-3-Hydroxybutanoyl-[acyl-carrier-protein] hydro-lyase (EC 4.2.1.59, 4.2.1.58, 4.2.1.60, 4.2.1.61), encoded by MAHDIM_03190 or MAHDIM_04390 or MAHDIM_04635. KEGG R04535; MetaNetX MNXR94876.
- (R)-3-Hydroxyoctanoyl-[acyl-carrier protein] -> H2O + (2E)-Octenoyl-[acp] in the cytosol. (3R)-3-Hydroxybutanoyl-[acyl-carrier-protein] hydro-lyase (EC 4.2.1.59, 4.2.1.58, 4.2.1.60, 4.2.1.61), encoded by MAHDIM_03190 or MAHDIM_04390 or MAHDIM_04635. KEGG R04537; MetaNetX MNXR94888.
- H+ + NADPH + (2E)-Octenoyl-[acp] -> NADP + Octanoyl-ACP in the cytosol. Octanoyl-[acyl-carrier protein]:malonyl-CoA C-acyltransferase(decarboxylating, oxoacyl- and enoyl-reducing and thioester-hydrolysing) (EC 1.3.1.10, 1.3.1.104, 1.3.1.39), encoded by MAHDIM_03195 or MAHDIM_04390. KEGG R04959; MetaNetX MNXR109250.
- H+ + Octanoyl-ACP + Malonyl-acyl-carrierprotein- -> CO2 + 3-oxodecanoyl-acp + ACP in the cytosol. Octanoyl-[acyl-carrier protein]:malonyl-[acyl-carrier-protein] C-acyltransferase (decarboxylating) (EC 2.3.1.180), encoded by MAHDIM_04390 or MAHDIM_04605 or MAHDIM_04625. KEGG R04960; MetaNetX MNXR109251.
- HMA <-> H2O + (2E)-Tetradecenoyl-[acp] in the cytosol. (3R)-3-Hydroxypalmitoyl-[acyl-carrier-protein] hydro-lyase (EC 4.2.1.59, 4.2.1.58, 4.2.1.60, 4.2.1.61), encoded by MAHDIM_03190 or MAHDIM_04390 or MAHDIM_04635. KEGG R04568; MetaNetX MNXR94879.
- H+ + Myristoyl-ACP + Malonyl-acyl-carrierprotein- -> CO2 + 3-oxohexadecanoyl-acp + ACP in the cytosol. Tetradecanoyl-[acyl-carrier protein]:malonyl-[acyl-carrier-protein] C-acyltransferase (decarboxylating) (EC 2.3.1.180), encoded by MAHDIM_04390 or MAHDIM_04605 or MAHDIM_04625. KEGG R04968; MetaNetX MNXR109257.
- H+ + Butyryl-ACP + Malonyl-acyl-carrierprotein- -> CO2 + 3-Oxohexanoyl-[acp] + ACP in the cytosol. butyryl-[acyl-carrier protein]:malonyl-[acyl-carrier-protein] C-acyltransferase (decarboxylating) (EC 2.3.1.180), encoded by MAHDIM_04390 or MAHDIM_04605 or MAHDIM_04625. KEGG R04952; MetaNetX MNXR109245.
- H+ + Decanoyl-ACP + Malonyl-acyl-carrierprotein- -> CO2 + 3-oxododecanoyl-acp + ACP in the cytosol. Decanoyl-[acyl-carrier protein]:malonyl-[acyl-carrier-protein] C-acyltransferase (decarboxylating) (EC 2.3.1.180), encoded by MAHDIM_04390 or MAHDIM_04605 or MAHDIM_04625. KEGG R04963; MetaNetX MNXR109254.
- H+ + NADPH + (2E)-Dodecenoyl-[acp] -> NADP + Dodecanoyl-ACP in the cytosol. Dodecanoyl-[acyl-carrier protein]: malonyl-CoA C-acyltransferase(decarboxylating, oxoacyl- and enoyl-reducing and thioester-hydrolysing) (EC 1.3.1.10, 1.3.1.104, 1.3.1.39), encoded by MAHDIM_03195 or MAHDIM_04390. KEGG R04725; MetaNetX MNXR109081.
- H+ + Dodecanoyl-ACP + Malonyl-acyl-carrierprotein- -> CO2 + 3-oxotetradecanoyl-acp + ACP in the cytosol. dodecanoyl-[acyl-carrier-protein]:malonyl-[acyl-carrier-protein] C-acyltransferase (decarboxylating) (EC 2.3.1.180), encoded by MAHDIM_04390 or MAHDIM_04605 or MAHDIM_04625. KEGG R04726; MetaNetX MNXR109082.
- H2O + Dodecanoyl-ACP -> H+ + ACP + ddca in the cytosol. Dodecanoyl-[acyl-carrier-protein] hydrolase (EC 3.1.2.21), encoded by MAHDIM_00285 or MAHDIM_04885 or MAHDIM_05000. KEGG R04014; MetaNetX MNXR108591.
- H+ + NADPH + trans-2,3-Dehydroacyl-[acyl-carrier protein] -> NADP + Acyl-[acyl-carrier protein] in the cytosol. Acyl-[acyl-carrier protein]:NADP+ oxidoreductase (A-specific) (EC 1.3.1.10, 1.3.1.104, 1.3.1.39), encoded by MAHDIM_03195. KEGG R01404; MetaNetX MNXR106971.
- R-3-hydroxypalmitoyl-acyl-carrierprotein- <-> H2O + 2-Hexadecenoyl-[acyl-carrier protein] in the cytosol. (3R)-3-Hydroxypalmitoyl-[acyl-carrier protein] hydro-lyase (EC 4.2.1.59, 4.2.1.58, 4.2.1.60, 4.2.1.61), encoded by MAHDIM_03190 or MAHDIM_04635.
- (R)-3-hydroxy-cis-dodec-5-enoyl-[acyl-carrier protein] -> H2O + trans-3-cis-5-dodecenoyl-[acyl-carrier protein] in the cytosol. 3-hydroxyacyl-[acyl-carrier-protein] dehydratase (n-C12:1) (EC 4.2.1.59, 4.2.1.58, 4.2.1.60, 4.2.1.61), encoded by MAHDIM_03190 or MAHDIM_04635.
- (R)-3-hydroxy-cis-myristol-7-eoyl-[acyl-carrier protein] -> H2O + trans-3-cis-7-myristoleoyl-[acyl-carrier protein] in the cytosol. 3-hydroxyacyl-[acyl-carrier-protein] dehydratase (n-C14:1) (EC 4.2.1.59, 4.2.1.58, 4.2.1.60, 4.2.1.61), encoded by MAHDIM_03190 or MAHDIM_04635.
- (R)-3-hydroxy-cis-palm-9-eoyl-[acyl-carrier protein] -> H2O + trans-3-cis-9-palmitoleoyl-[acyl-carrier protein] in the cytosol. 3-hydroxyacyl-[acyl-carrier-protein] dehydratase (n-C16:1) (EC 4.2.1.59, 4.2.1.58, 4.2.1.60, 4.2.1.61), encoded by MAHDIM_03190 or MAHDIM_04635.
- R-3-Hydroxyoctadecanoyl-acyl-carrierprotein- -> H2O + trans-octadec-2-enoyl-[acyl-carrier protein] in the cytosol. 3-hydroxyacyl-[acyl-carrier-protein] dehydratase (n-C18:0) (EC 4.2.1.59, 4.2.1.58, 4.2.1.60, 4.2.1.61), encoded by MAHDIM_03190 or MAHDIM_04635. KEGG R07764; MetaNetX MNXR94883.
- (R)-3-hydroxy-cis-vacc-11-enoyl-[acyl-carrier protein] -> H2O + trans-3-cis-11-vacceoyl-[acyl-carrier protein] in the cytosol. 3-hydroxyacyl-[acyl-carrier-protein] dehydratase (n-C18:1) (EC 4.2.1.59, 4.2.1.58, 4.2.1.60, 4.2.1.61), encoded by MAHDIM_03190 or MAHDIM_04635.
- H+ + Malonyl-acyl-carrierprotein- + cis-dec-3-enoyl-[acyl-carrier protein] -> CO2 + ACP + 3-oxo-cis-dodec-5-enoyl-[acyl-carrier protein] in the cytosol. 3-oxoacyl-[acyl-carrier-protein] synthase (n-C12:1) (EC 2.3.1.179, 2.3.1.41), encoded by MAHDIM_04625.
- H+ + Malonyl-acyl-carrierprotein- + cis-dodec-5-enoyl-[acyl-carrier protein] -> CO2 + ACP + 3-oxo-cis-myristol-7-eoyl-[acyl-carrier protein] in the cytosol. 3-oxoacyl-[acyl-carrier-protein] synthase (n-C14:1) (EC 2.3.1.179, 2.3.1.41), encoded by MAHDIM_04625.
- H+ + Malonyl-acyl-carrierprotein- + Tetradecenoyl-ACP -> CO2 + ACP + 3-oxo-cis-palm-9-eoyl-[acyl-carrier protein] in the cytosol. 3-oxoacyl-[acyl-carrier-protein] synthase (n-C16:1) (EC 2.3.1.179, 2.3.1.41), encoded by MAHDIM_04625.
- H+ + Malonyl-acyl-carrierprotein- + Hexadecenoyl-ACP -> CO2 + ACP + 3-oxo-cis-vacc-11-enoyl-[acyl-carrier protein] in the cytosol. 3-oxoacyl-[acyl-carrier-protein] synthase (n-C18:1) (EC 2.3.1.179, 2.3.1.41), encoded by MAHDIM_04625.
- 12 H+ + 8 NADPH + 4 Malonyl-acyl-carrierprotein- + Iso-C6:0 ACP -> 4 H2O + 4 CO2 + 8 NADP + 4 ACP + Iso-C14:0 ACP in the cytosol. b-ketoacyl synthetase (Iso-C14:0) (EC 2.3.1.179, 2.3.1.41), encoded by MAHDIM_04625.
- 12 H+ + 8 NADPH + 4 Malonyl-acyl-carrierprotein- + Iso-C7:0 ACP -> 4 H2O + 4 CO2 + 8 NADP + 4 ACP + iso-C15:0 ACP in the cytosol. b-ketoacyl synthetase (Iso-C15:0) (EC 2.3.1.179, 2.3.1.41), encoded by MAHDIM_04625.
- 15 H+ + 10 NADPH + 5 Malonyl-acyl-carrierprotein- + Fatty Acid (n-C5:0 ACP) -> 5 H2O + 5 CO2 + 10 NADP + 5 ACP + pentadecanoyl-ACP (n-C15:0ACP) in the cytosol. b-ketoacyl synthetase (C15:0) (EC 2.3.1.179, 2.3.1.41), encoded by MAHDIM_04625.
- 15 H+ + 10 NADPH + 5 Malonyl-acyl-carrierprotein- + Iso-C6:0 ACP -> 5 H2O + 5 CO2 + 10 NADP + 5 ACP + Iso-C16:0 ACP in the cytosol. b-ketoacyl synthetase (Iso-C16:0) (EC 2.3.1.179, 2.3.1.41), encoded by MAHDIM_04625.
- 18 H+ + 12 NADPH + 6 Malonyl-acyl-carrierprotein- + Fatty Acid (n-C5:0 ACP) -> 6 H2O + 6 CO2 + 12 NADP + 6 ACP + heptadecanoyl-ACP (n-C17:0ACP) in the cytosol. b-ketoacyl synthetase (C17:0) (EC 2.3.1.179, 2.3.1.41), encoded by MAHDIM_04625.
- H+ + Malonyl-acyl-carrierprotein- -> CO2 + Acetyl-ACP in the cytosol. MALONYL-ACPDECARBOX-RXN (EC 2.3.1.179, 2.3.1.41), encoded by MAHDIM_04625.
- H+ + Malonyl-acyl-carrierprotein- + Acetyl-ACP -> CO2 + Acetoacetyl-ACP + ACP in the cytosol. Acyl-[acyl-carrier-protein]:malonyl-[acyl-carrier-protein] C-acyltransferase (decarboxylating) (EC 2.3.1.180), encoded by MAHDIM_04390 or MAHDIM_04605 or MAHDIM_04625. KEGG R04355; MetaNetX MNXR100912.

Genes: MAHDIM_03190, MAHDIM_04635, MAHDIM_04390, MAHDIM_04605, MAHDIM_04625, MAHDIM_03195, MAHDIM_00285, MAHDIM_04885, MAHDIM_05000